One subsystem of blankName (saracardoso/Metabolic_Models), a genome-scale metabolic model of Homo sapiens: 10 reactions and 100 genes.

1. MAR03975, EC 3.6.1.1
   H2O + PPi → H+ + 2 Pi  (endoplasmic reticulum)
   Genes: LHPP or PPA2 or PRUNE1 or PPA1
   Evidence: PMID 10542310, 16300924
   Rhea 24577, 24576; KEGG R00004; MetaNetX MNXR100808

2. MAR03977, EC 3.6.1.1
   H2O + PPi → H+ + 2 Pi  (cytosol)
   Genes: LHPP or PPA2 or PRUNE1 or PPA1
   Evidence: PMID 10542310, 16300924
   Rhea 24577, 24576; KEGG R00004; MetaNetX MNXR100808

3. MAR03979, EC 3.6.1.1
   H2O + PPi → H+ + 2 Pi  (peroxisome)
   Genes: LHPP or PPA2 or PRUNE1 or PPA1
   Evidence: PMID 10542310, 16300924
   Rhea 24577, 24576; KEGG R00004; MetaNetX MNXR100808

4. MAR06911, EC 1.5.5.1
   FADH2 + ubiquinone ⇌ FAD + ubiquinol  (mitochondria)
   Genes: ETFB or ETFA or SDHC or ETFDH

5. MAR06912, EC 3.6.1.1
   H2O + PPi → H+ + 2 Pi  (mitochondria)
   Genes: LHPP or PPA2 or PRUNE1 or PPA1
   Evidence: PMID 10542310, 16300924
   Rhea 24577, 24576; KEGG R00004; MetaNetX MNXR100808

6. MAR06916, EC 3.6.1.3, 3.6.1.5, 3.6.3.1, 3.6.3.10, 3.6.3.14, 3.6.3.8, 3.6.3.9, 3.6.4.3, 3.6.4.4, 3.6.4.6, 3.6.4.12, 3.6.4.13
   ADP [mitochondria] + Pi [mitochondria] + 3 H+ [inner mitochondria] → ATP [mitochondria] + 2 H+ [mitochondria] + H2O [mitochondria]
   Genes: ATP5F1D and ATP5F1B and ATP5PB and ATP5F1E and ATP5MC2 and ATP5F1A and ATP5MC3 and ATP5PF and ATP5MJ and ATP5MC1 and ATP5F1C and ATP5MG and ATP5PD and ATP5ME and ATP5MK and MT-ATP6 and MT-ATP8 and ATP5MF and ATP5PO
   Evidence: PMID 2687158
   KEGG R00086; MetaNetX MNXR96131, MNXR96136

7. MAR06921, EC 1.6.5.3
   5 H+ [mitochondria] + NADH [mitochondria] + ubiquinone [mitochondria] → NAD+ [mitochondria] + ubiquinol [mitochondria] + 4 H+ [inner mitochondria]
   Genes: NDUFAB1 and NDUFS1 and NDUFB4 and NDUFB2 and NDUFB7 and NDUFC1 and NDUFS8 and NDUFS7 and NDUFB3 and NDUFA8 and NDUFA1 and NDUFA5 and NDUFA10 and NDUFA2 and NDUFB5 and NDUFA9 and NDUFB10 and NDUFS6 and NDUFB11 and NDUFB9 and NDUFC2 and NDUFS2 and NDUFV3 and NDUFS4 and NDUFB6 and NDUFB8 and NDUFV1 and NDUFS5 and NDUFA3 and NDUFA11 and NDUFV2 and NDUFB1 and NDUFA12 and NDUFA6 and NDUFA13 and COXFA4 and MT-ND6 and MT-ND2 and MT-ND5 and MT-ND3 and MT-ND4 and MT-ND1 and MT-ND4L and NDUFS3
   Evidence: PMID 8443209
   KEGG R02163; MetaNetX MNXR101870

8. MAR06914, EC 1.9.3.1
   4 ferrocytochrome C [mitochondria] + 8 H+ [mitochondria] + O2 [mitochondria] → 4 ferricytochrome C [mitochondria] + 2 H2O [mitochondria] + 4 H+ [inner mitochondria]
   Genes: COX6A1 and COX7A2 and COX6B1 and COX7C and COX4I2 and COX4I1 and COX7B and COX5B and COX6A2 and COX6B2 and COX7A1 and COX6C and COX7B2 and COX8A and COX5A and COX8C and MT-CO2 and MT-CO1 and MT-CO3
   Evidence: PMID 3030416
   KEGG R00081; MetaNetX MNXR106380 Closed in the default model.

9. MAR06918, EC 1.10.2.2
   2 ferricytochrome C [mitochondria] + 2 H+ [mitochondria] + ubiquinol [mitochondria] → 2 ferrocytochrome C [mitochondria] + ubiquinone [mitochondria] + 4 H+ [inner mitochondria]
   Genes: UQCRC1 and UQCR11 and UQCRC2 and UQCRB and UQCRQ and UQCRFS1 and UQCRH and CYC1 and UQCR10 and MT-CYB
   Evidence: PMID 459885
   KEGG R02161; MetaNetX MNXR107339

10. CYOOm3i
   4 ferrocytochrome C [mitochondria] + 7.92 H+ [mitochondria] + O2 [mitochondria] → 4 ferricytochrome C [mitochondria] + 1.96 H2O [mitochondria] + 0.02 O2- [mitochondria] + 4 H+ [inner mitochondria]
   Genes: COX6A1 and COX7A2 and COX6B1 and COX7C and COX4I2 and COX4I1 and COX7B and COX5B and COX6A2 and COX6B2 and COX7A1 and COX6C and COX7B2 and COX8A and COX5A and COX8C and MT-CO2 and MT-CO1 and MT-CO3

Genes: LHPP, PPA2, PRUNE1, PPA1, ETFB, ETFA, SDHC, ETFDH, COX6A1, COX7A2, COX6B1, COX7C, COX4I2, COX4I1, COX7B, COX5B, COX6A2, COX6B2, COX7A1, COX6C, COX7B2, COX8A, COX5A, COX8C, MT-CO2, MT-CO1, MT-CO3, ATP5F1D, ATP5F1B, ATP5PB, ATP5F1E, ATP5MC2, ATP5F1A, ATP5MC3, ATP5PF, ATP5MJ, ATP5MC1, ATP5F1C, ATP5MG, ATP5PD, ATP5ME, ATP5MK, MT-ATP6, MT-ATP8, ATP5MF, ATP5PO, UQCRC1, UQCR11, UQCRC2, UQCRB, UQCRQ, UQCRFS1, UQCRH, CYC1, UQCR10, MT-CYB, NDUFAB1, NDUFS1, NDUFB4, NDUFB2, NDUFB7, NDUFC1, NDUFS8, NDUFS7, NDUFB3, NDUFA8, NDUFA1, NDUFA5, NDUFA10, NDUFA2, NDUFB5, NDUFA9, NDUFB10, NDUFS6, NDUFB11, NDUFB9, NDUFC2, NDUFS2, NDUFV3, NDUFS4, NDUFB6, NDUFB8, NDUFV1, NDUFS5, NDUFA3, NDUFA11, NDUFV2, NDUFB1, NDUFA12, NDUFA6, NDUFA13, COXFA4, MT-ND6, MT-ND2, MT-ND5, MT-ND3, MT-ND4, MT-ND1, MT-ND4L, NDUFS3

Subsystem: Oxidative phosphorylation